One subsystem of halo_metacyc_kegg (Halo-GEM), a genome-scale metabolic model of an organism that the file does not name: 10 reactions and 5 genes.

1. Chloral:NAD(P)+ oxidoreductase, EC 1.2.1.5
   chloral hydrate + NAD+ -> 2,2,2-trichloroacetate + NADH + H+  (system)
   Genes: TD01GL002933

2. trichloroethanol:NAD+ oxidoreductase, EC 1.1.1.1
   chloral hydrate + NADH + H+ -> trichloroethanol + NAD+ + H2O  (system)
   Genes: TD01GL002898 or TD01GL002994 or TD01GL002798 or TD01GL002741

3. rxn04816
   (1R,2S)-Naphthalene 1,2-oxide -> 1-naphthol  (system)

4. rxn04817
   (1S,2R)-Naphthalene 1,2-oxide -> 1-naphthol  (system)

5. rxn04818
   (1R,2S)-Naphthalene 1,2-oxide -> 2-naphthol  (system)

6. rxn04819
   (1S,2R)-Naphthalene 1,2-oxide -> 2-naphthol  (system)

7. R09431
   4-[(Hydroxymethyl)nitrosoamino]-1-(3-pyridinyl)-1-butanone -> 4-(Nitrosoamino)-1-(3-pyridinyl)-1-butanone + formaldehyde  (system)

8. R09432
   alpha-[3-[(Hydroxymethyl)nitrosoamino]propyl]-3-pyridinemethanol -> alpha-[3-(Nitrosoamino)propyl]-3-pyridinemethanol + formaldehyde  (system)

9. R09433
   4-Hydroxy-4-(methylnitrosoamino)-1-(3-pyridinyl)-1-butanone -> N-Nitrosomethanamine + 4-oxo-4-(pyridin-3-yl)butanal  (system)

10. R09434
   1-(Methylnitrosoamino)-4-(3-pyridinyl)-1,4-butanediol -> N-Nitrosomethanamine + 5-(3-Pyridyl)-2-hydroxytetrahydrofuran  (system)

Subsystem: Metabolism of xenobiotics by cytochrome P450